# Sulfur cycle - Kwoniella botswanensis
KEGG pathway kbo01320
Organism: Kwoniella botswanensis (Eukaryotes > Fungi > Basidiomycetes > Tremellomycetes)
Derived from the reference map by orthology, which does not show that the pathway is active here.
Only part of this genome's gene assignments is listed here.
Class: Pathway map

Reactions:
Sulfate => Adenylyl sulfate. ATP + Sulfate <=> Diphosphate + Adenylyl sulfate (R00529, EC 2.7.7.4). Catalysed by sulfate adenylyltransferase: L199_005222 (90016206).
Adenylyl sulfate => 3'-Phosphoadenylyl sulfate. ATP + Adenylyl sulfate <=> ADP + 3'-Phosphoadenylyl sulfate (R00509, EC 2.7.1.25). Catalysed by adenylylsulfate kinase: L199_006261 (90017245).
Sulfite => Hydrogen sulfide. Hydrogen sulfide + 3 NADP+ + 3 H2O <=> Sulfite + 3 NADPH + 3 H+ (R00858, EC 1.8.1.2). Catalysed by sulfite reductase (NADPH) hemoprotein beta-component: L199_005054 (90016038).
Hydrogen sulfide => L-Cysteine. O-Acetyl-L-serine + Hydrogen sulfide <=> L-Cysteine + Acetate (R00897, EC 2.5.1.47). Catalysed by cysteine synthase: L199_004331 (90015315).
